Transport, Outer Membrane in an organism or community that the file does not name (part 1 of 2)
Subsystem of BiGG (Jingyi-Cai/OptME), a genome-scale metabolic model of an organism or community that the file does not name. It holds 219 reactions.
The model file names no subsystems; reactions are grouped by the subsystem or pathway that their identifiers have in BiGG, VMH, KEGG or MetaCyc, so a group may be only a fragment of its pathway.

reaction | equation | compartment | EC | gene rule | PMID
ADOCBLtonex: Adenosylcobalimin transport via ton system (extermal) | Adenosylcobalamin [extracellular space] + H+ [compartment p] -> Adenosylcobalamin [compartment p] + H+ [cytosol] | several | - | - | -
CBItonex: Cobinamide transport via ton system (extermal) | Cobinamide [extracellular space] + H+ [compartment p] -> Cobinamide [compartment p] + H+ [cytosol] | several | - | - | -
DDCAtexi: Fatty acid (dodecanoate) transport via facilitated irreversible diffusion (extracellular to periplasm) | Dodecanoate (n-C12:0) [extracellular space] -> Dodecanoate (n-C12:0) [compartment p] | several | - | - | -
DOXRBCNtpp: Doxorubicin transport via TolC system | Doxorubicin [compartment p] + H+ [compartment p] -> Doxorubicin [extracellular space] + H+ [cytosol] | several | - | - | -
DURItex: Deoxyuridine transport via diffusion (extracellular to periplasm) | Deoxyuridine [extracellular space] <-> Deoxyuridine [compartment p] | several | - | - | -
FE3DHBZStonex: Ferric 2,3-dihydroxybenzoylserine transport via ton system (extracellular) | Ferric 2,3-dihydroxybenzoylserine [extracellular space] + H+ [compartment p] -> Ferric 2,3-dihydroxybenzoylserine [compartment p] + H+ [cytosol] | several | - | - | -
FUSAtpp: Fusidic acid transport via TolC system | Fusidic acid [compartment p] + H+ [compartment p] -> Fusidic acid [extracellular space] + H+ [cytosol] | several | - | - | -
GUAtex: Guanine transport via diffusion (extracellular to periplasm) | Guanine [extracellular space] <-> Guanine [compartment p] | several | - | - | -
HDCEAtexi: Hexadecenoate transport via facilitated irreversible diffusion (extracellular to periplasm) | Hexadecenoate (n-C16:1) [extracellular space] -> Hexadecenoate (n-C16:1) [compartment p] | several | - | - | -
INStex: Inosine transport via diffusion (extracellular to periplasm) | Inosine [extracellular space] <-> Inosine [compartment p] | several | - | - | -
MALTHXtexi: Maltohexaose transport via diffusion (extracellular to periplasm) irreversible | Maltohexaose [extracellular space] -> Maltohexaose [compartment p] | several | - | - | -
MALTPTtexi: MaltopentaoseMaltotriose transport via diffusion (extracellular to periplasm) irreversible | Maltopentaose [extracellular space] -> Maltopentaose [compartment p] | several | - | - | -
MALTTRtexi: Maltotriose transport via diffusion (extracellular to periplasm) irreversible | Maltotriose [extracellular space] -> Maltotriose [compartment p] | several | - | - | -
MINCYCtpp: Minocycline transport via TolC system | H+ [compartment p] + Minocycline [compartment p] -> H+ [cytosol] + Minocycline [extracellular space] | several | - | - | -
MINOHPtexi: Myo-inositol phosphate transport via diffusion (extracellular to periplasm) | Myo-Inositol hexakisphosphate [extracellular space] -> Myo-Inositol hexakisphosphate [compartment p] | several | - | - | -
OCDCEAtexi: Octadecenoate (n-C18:1) transport via facilitated irreversible diffusion (extracellular to periplasm) | Octadecenoate (n-C18:1) [extracellular space] -> Octadecenoate (n-C18:1) [compartment p] | several | - | - | -
K2L4Atex: KDO(2)-lipid IV A transport via vector (periplasm to extracellular) | KDO(2)-lipid IV(A) [compartment p] -> KDO(2)-lipid IV(A) [extracellular space] | several | - | - | -
SALCHS4FEtonex: Salmochelin S4 Fe III transport via ton system extracellular | H+ [compartment p] + Salmochelin-S4-Fe-III [extracellular space] -> H+ [cytosol] + Salmochelin-S4-Fe-III [compartment p] | several | - | - | -
HPAtex: 4-hydroxyphenylacetate transport via diffusion (extracellular to periplasm) | 4-Hydroxyphenylacetate [extracellular space] <-> 4-Hydroxyphenylacetate [compartment p] | several | - | - | -
2DHGLCNtex: Ketogluconate transport via diffusion  extracellular to periplasm | 2-Dehydro-D-gluconate [extracellular space] <-> 2-Dehydro-D-gluconate [compartment p] | several | - | - | -
3_4DHBZt2: Protocatechuate outher membrane transport | 3,4-Dihydroxybenzoate [extracellular space] <-> 3,4-Dihydroxybenzoate [compartment p] | several | - | - | -
4HBZtex: 4-Hydroxybenzoate transport (extracellular) | 4-Hydroxybenzoate [extracellular space] <-> 4-Hydroxybenzoate [compartment p] | several | - | - | -
BZtex: Benzoate transport via diffusion (extracellular to periplasm) | Benzoate [extracellular space] <-> Benzoate [compartment p] | several | - | - | -
CHOLS_ex: CHOLS LPAREN ex RPAREN | Choline sulfate [extracellular space] <-> Choline sulfate [compartment p] | several | - | - | -
GAt1: Gallate outer membrane porin transport | Gallic acid [extracellular space] <-> Gallic acid [compartment p] | several | - | - | -
PENTSOtex: Pentasulfonate transport via diffusion  extracellular to periplasm | Pentanesulfonate [extracellular space] <-> Pentanesulfonate [compartment p] | several | - | - | -
P_Xylt1: P xylene  outer membrane porin transport | P-methyltoluene [extracellular space] <-> P-methyltoluene [compartment p] | several | - | - | -
T4HCINNMtex: T4HCINNM transport via diffusion  extracellular to periplasm | Trans 4 Hydroxycinnamate [extracellular space] <-> Trans 4 Hydroxycinnamate [compartment p] | several | - | - | -
VANLTtex: Vanillate transport via diffusion  extracellular to periplasm | Vanillate [extracellular space] <-> Vanillate [compartment p] | several | - | - | -
FEROXGFEtonex: Ferrioxamine G fe transport via ton system extermal | Ferrioxamine-G-fe [extracellular space] + H+ [compartment p] -> Ferrioxamine-G-fe [compartment p] + H+ [cytosol] | several | - | - | -
BZALCtex: Benzyl alcohol transport via diffusion (extraorganism to periplasm) | Benzyl alcohol [compartment p] <-> Benzyl alcohol [extracellular space] | several | - | - | -
IBTtex: Isobutyrate transport via diffusion (extracellular to periplasm) | Isobutyrate [extracellular space] <-> Isobutyrate [compartment p] | several | - | - | -
LCYSTtex: L-cysteate transport via ABC system  (extracellular to periplasm) | L-Cysteate [extracellular space] <-> L-Cysteate [compartment p] | several | - | - | -
N2tex: Nitrogen exchange, diffusion (extra-organism to periplasm) | Nitrogen [extracellular space] <-> Nitrogen [compartment p] | several | - | - | -
OXFOtex: Oxalate:Formate antiporter (extracellular to periplasm) | Oxalate [extracellular space] <-> Oxalate [compartment p] | several | - | - | -
DHPStex: 2,3-dihydroxypropane 1-sulfonate transport via diffusion | 2,3-Dihydroxypropane-1-sulfonate [extracellular space] <-> 2,3-Dihydroxypropane-1-sulfonate [compartment p] | several | - | - | -
FMNtex: FMN transport, outer membrane | FMN [compartment p] <-> FMN [extracellular space] | several | - | - | -
FADtex: FAD transport, outer membrane | FAD [compartment p] <-> FAD [extracellular space] | several | - | - | -
2DGLCtex: 2-Deoxy-D-glucose transport via diffusion (extracellular) | 2 Deoxy D glucose [extracellular space] <-> 2 Deoxy D glucose [compartment p] | several | - | - | -
CS1tex: Cesium transport via diffusion | Cesium ion [extracellular space] <-> Cesium ion [compartment p] | several | - | - | -
MEPNtex: Methylphosphonic acid transport via diffusion (extracellular to periplasm) | Methylphosphonic acid [extracellular space] <-> Methylphosphonic acid [compartment p] | several | - | - | -
4ABZGLUtex: P-aminobenzoyl glutamate transport via diffusion (extracellular to periplasm) | 4-aminobenzoyl-glutamate [extracellular space] <-> 4-aminobenzoyl-glutamate [compartment p] | several | - | - | -
METGLCURtex: 1-O-methyl-Beta-D-glucuronate via diffusion (extracellular) | 1-O-methyl-Beta-D-glucuronate [extracellular space] <-> 1-O-methyl-Beta-D-glucuronate [compartment p] | several | - | - | -
Ktu: Potassium transport (thylakoid) | Potassium [cytosol] <-> Potassium [thylakoid lumen] | several | - | - | -
13DAMPPtex: 1 3 Diaminopropane transport via diffusion  extracellular to periplasm | 1 3 Diaminopropane [extracellular space] <-> 1 3 Diaminopropane [compartment p] | several | - | - | -
34DHPHEtex: 3 4 Dihydroxy L phenylalanine transport | 3,4-Dihydroxy-L-phenylalanine [extracellular space] <-> 3,4-Dihydroxy-L-phenylalanine [compartment p] | several | - | - | -
4HPROLTtex: Trans 4 hydroxy L proline transport  extracellular | Trans 4 Hydroxy L proline [extracellular space] <-> Trans 4 Hydroxy L proline [compartment p] | several | - | - | -
5APTNtex: D amino valeric acid transport via diffusion  extracellular to periplasm | 5-Aminopentanoate [extracellular space] <-> 5-Aminopentanoate [compartment p] | several | - | - | -
5OXPROtex: L oxoproline transport via diffusion  extracellular | 5-Oxoproline [extracellular space] <-> 5-Oxoproline [compartment p] | several | - | - | -
ACTNtex: Acetoin transpor  external | R Acetoin [extracellular space] <-> R Acetoin [compartment p] | several | - | - | -
ALATHRtex: L Alaninylthreonine transport via diffusion  extracellular to periplasm | L alaninylthreonine [extracellular space] <-> L alaninylthreonine [compartment p] | several | - | - | -
BALALEUtex: L Histidinylglycine transport via diffusion  extracellular to periplasm | Beta alanylL leucine [extracellular space] <-> Beta alanylL leucine [compartment p] | several | - | - | -
BILIVERDtex: Biliverdin transport via diffusion  extracellular to periplasm | Biliverdin cytosol [extracellular space] <-> Biliverdin cytosol [compartment p] | several | - | - | -
BLAMDtex: Beta Alaninamide transport via diffusion  extracellular to periplasm | Beta Alaninamide [extracellular space] <-> Beta Alaninamide [compartment p] | several | - | - | -
CELLex: Cellulose export system | Cellulose (n=4 repeating units) [compartment p] -> Cellulose (n=4 repeating units) [extracellular space] | several | - | - | -
CINNMtex: Cinnamic acid transport  diffusion  extra organism | Trans-Cinnamate [extracellular space] <-> Trans-Cinnamate [compartment p] | several | - | - | -
CRO2tex: Cromite transport via diffusion  extracellular to periplasm | Chromite [extracellular space] <-> Chromite [compartment p] | several | - | - | -
CRTNtex: Creatinine transport via diffusion  extracellular to periplasm | Creatinine [extracellular space] <-> Creatinine [compartment p] | several | - | - | -
DASNtex: D asparagine transport via diffusion  extracellular to periplasm | D Asparagine [extracellular space] <-> D Asparagine [compartment p] | several | - | - | -
DLEUtex: D leucine transport via diffusion  extracellular to periplasm | D Leucine [extracellular space] <-> D Leucine [compartment p] | several | - | - | -
DLYStex: D lysine transport via diffusion  extracellular to periplasm | D-Lysine [extracellular space] <-> D-Lysine [compartment p] | several | - | - | -
DORNtex: D ornithine transport via diffusion  extracellular to periplasm | D-Ornithine [extracellular space] <-> D-Ornithine [compartment p] | several | - | - | -
DPHEtex: D phenylalanine transport via diffusion  extracellular to periplasm | D-phenylalanine [extracellular space] <-> D-phenylalanine [compartment p] | several | - | - | -
DPROtex: D proline transport via diffusion  extracellular to periplasm | D-Proline [extracellular space] <-> D-Proline [compartment p] | several | - | - | -
DVALtex: D valine transport via diffusion  extracellular to periplasm | D Valine [extracellular space] <-> D Valine [compartment p] | several | - | - | -
GLUTARtex: Glutarate transport via diffusion  extracellular to periplasm | Glutarate [extracellular space] <-> Glutarate [compartment p] | several | - | - | -
GLYCOLtex: Glycol transport difusion | Glycol [extracellular space] <-> Glycol [compartment p] | several | - | - | -
GLYGLNtex: L Glycinylglutamine transport via diffusion  extracellular to periplasm | L glycinylglutamine [extracellular space] <-> L glycinylglutamine [compartment p] | several | - | - | -
GLYGLUtex: L Histidinylglycine transport via diffusion  extracellular to periplasm | L glycinylglutamate [extracellular space] <-> L glycinylglutamate [compartment p] | several | - | - | -
GLYPHEtex: L GlyPhe transport via diffusion  extracellular to periplasm | Glycylphenylalanine [extracellular space] <-> Glycylphenylalanine [compartment p] | several | - | - | -
HCYStex: Homocysteine transport  extracellular | L-Homocysteine [extracellular space] <-> L-Homocysteine [compartment p] | several | - | - | -
HGENTIStex: Homogentisate transport via diffusion  extracellular to periplasm | Homogentisate [extracellular space] <-> Homogentisate [compartment p] | several | - | - | -
HISHIStex: L Histidinylhistidine transport via diffusion  extracellular to periplasm | L histidinylhistidine [extracellular space] <-> L histidinylhistidine [compartment p] | several | - | - | -
IND3ACtex: Indole 3 acetate transport  exterior | Indole 3 acetate [compartment p] <-> Indole 3 acetate [extracellular space] | several | - | - | -
LNLCtexi: Linoleic acid  n C182  transport periplasm | Linoleic acid (all cis C18:2) n-6 [extracellular space] -> Linoleic acid (all cis C18:2) n-6 [compartment p] | several | - | - | -
NCBMPTStex: Carbamoylputrescine transport via diffusion  extracellular to periplasm | N-Carbamoylputrescine [extracellular space] <-> N-Carbamoylputrescine [compartment p] | several | - | - | -
PEALtex: Phenylethanol transport difusion | Phenylethyl alcohol [extracellular space] <-> Phenylethyl alcohol [compartment p] | several | - | - | -
PHEDCAtexi: 1  Phenyldecanoic acid transport via diffusion  extracellular to periplasm | 10 Phenyldecanoic acid [extracellular space] -> 10 Phenyldecanoic acid [compartment p] | several | - | - | -
PHENONAtexi: 9 Phenylnonanoic acid transport via diffusion  extracellular to periplasm | 9 Phenylnonanoic acid [extracellular space] -> 9 Phenylnonanoic acid [compartment p] | several | - | - | -
PPItex_1: Diphosphate transporter  periplasm | Diphosphate [extracellular space] <-> Diphosphate [compartment p] | several | - | - | -
PTSLAtexi: 6E  Octadec 6 enoic acid transport via facilitated irreversible diffusion  extracellular to periplasm | Petroselaidic acid [extracellular space] -> Petroselaidic acid [compartment p] | several | - | - | -
RHA100tex: R 3 Hydroxy acid transport diffusion C100  extracellular to periplasm | 3 hydroxydecanoic acid [compartment p] <-> 3 hydroxydecanoic acid [extracellular space] | several | - | - | -
RHA101tex: R 3 Hydroxy acid transport diffusion C101  extracellular to periplasm | 3 Hydroxy 4Z decenic acid [compartment p] <-> 3 Hydroxy 4Z decenic acid [extracellular space] | several | - | - | -
RHA140tex: R 3 Hydroxy acid transport diffusion C140  extracellularperiplasm | 3 Hydroxytetradecanoic acid [compartment p] <-> 3 Hydroxytetradecanoic acid [extracellular space] | several | - | - | -
RHA40tex: R 3 Hydroxy acid transport diffusion C40  extracellular to periplasm | (R)-3-Hydroxybutanoate [compartment p] <-> (R)-3-Hydroxybutanoate [extracellular space] | several | - | - | -
RHA60tex: R 3 Hydroxy acid transport diffusion C60  extracellular to periplasm | 3 hydroxyhexanoic acid [compartment p] <-> 3 hydroxyhexanoic acid [extracellular space] | several | - | - | -
RHA80tex: R 3 Hydroxy acid transport diffusion C80  extracellular to periplasm | 3 hydroxyoctanoic acid [compartment p] <-> 3 hydroxyoctanoic acid [extracellular space] | several | - | - | -
RHA90tex: R 3 Hydroxy acid transport diffusion C90  extracellular to periplasm | 3 hydroxynonanoic acid [compartment p] <-> 3 hydroxynonanoic acid [extracellular space] | several | - | - | -
RHAP70tex: R 3 Hydroxyphenyl acid transport diffusion C70  extracellularperiplasm | 3 Hydroxy 7 phenylheptanoic acid [compartment p] <-> 3 Hydroxy 7 phenylheptanoic acid [extracellular space] | several | - | - | -
RHAP90tex: R 3 Hydroxyphenyl acid transport diffusion C90  extracellularperiplasm | 3 Hydroxy 9 phenylnonanoic acid [compartment p] <-> 3 Hydroxy 9 phenylnonanoic acid [extracellular space] | several | - | - | -
RHAT60tex: R 3 Hydroxyacetylthio acid transport diffusion C60  extracellularperiplasm | 3 Hydroxy 6acetylthiohexanoic acid [compartment p] <-> 3 Hydroxy 6acetylthiohexanoic acid [extracellular space] | several | - | - | -
TNTtex: Trinitrotoluene transport via diffusion  extracellular to periplasm  irreversible | 2 4 6 Trinitrotoluene [extracellular space] -> 2 4 6 Trinitrotoluene [compartment p] | several | - | - | -
4HPTNtex: 4 Hydroxypentanoate transport via diffusion | 4 Hydroxypentanoate [extracellular space] <-> 4 Hydroxypentanoate [compartment p] | several | - | - | -
4OXPTNtex: 4 Oxopentanoate transport via diffusion | 4 Oxopentanoate [extracellular space] <-> 4 Oxopentanoate [compartment p] | several | - | - | -
D2ONEtex: D2ONE transport via diffusion extracellular to periplasm | 2 Decanone [extracellular space] <-> 2 Decanone [compartment p] | several | - | - | -
D3ONEtex: D3ONE transport via diffusion extracellular to periplasm | 3 Decanone [extracellular space] <-> 3 Decanone [compartment p] | several | - | - | -
D4ONEtex: D4ONE transport via diffusion extracellular to periplasm | 4 Decanone [extracellular space] <-> 4 Decanone [compartment p] | several | - | - | -
MTSOXINtex: Methionine sulfoximine transport periplasm | Methionine sulfoximine [extracellular space] <-> Methionine sulfoximine [compartment p] | several | - | - | -
N2ONEtex: N2ONE transport via diffusion extracellular to periplasm | 2 Nonanone [extracellular space] <-> 2 Nonanone [compartment p] | several | - | - | -
OAO4t3exmin: O-antigen translocase min | Undecaprenyl diphosphate galactose-rhamnose-mannose min [compartment p] -> Undecaprenyl diphosphate galactose-rhamnose-mannose min [extracellular space] | several | - | - | -
14GLUCANtexi: 1,4-alpha-D-glucan transport via diffusion (extracellular to periplasm) irreversible | 1,4-alpha-D-glucan [extracellular space] -> 1,4-alpha-D-glucan [compartment p] | several | 2.4.1.161 | - | -
ACNAMtex: N-acetylneuraminate transport via diffusion (extracellular to periplasm) | N-Acetylneuraminate [extracellular space] <-> N-Acetylneuraminate [compartment p] | several | - | - | -
ADNtex: Adenosine transport via diffusion (extracellular to periplasm) | Adenosine [extracellular space] <-> Adenosine [compartment p] | several | - | - | -
ARBTNtex: Aerobactin secretion (to extracellular) | Aerobactin minus Fe3 [compartment p] + H+ [compartment p] -> Aerobactin minus Fe3 [extracellular space] + H+ [cytosol] | several | - | - | -
ARBTNtonex: Aerobactin transport via ton system (extracellular) | Aerobactin [extracellular space] + H+ [compartment p] -> Aerobactin [compartment p] + H+ [cytosol] | several | - | - | -
CBL1tonex: Cob(1)alamin transport via ton system (extermal) | Cob(I)alamin [extracellular space] + H+ [compartment p] -> Cob(I)alamin [compartment p] + H+ [cytosol] | several | - | - | -
CMtpp: Chloramphenicol transport via TolC system | Chloramphenicol [compartment p] + H+ [compartment p] -> Chloramphenicol [extracellular space] + H+ [cytosol] | several | - | - | -
CPGNtonex: Coprogen transport via ton system (extracellular) | Coprogen [extracellular space] + H+ [compartment p] -> Coprogen [compartment p] + H+ [cytosol] | several | - | - | -
CUt3: Copper transport out via proton antiport | Cu+ [cytosol] + H+ [extracellular space] -> Cu+ [extracellular space] + H+ [cytosol] | several | - | - | -
DADNtex: Deoxyadenosine transport via diffusion (extracellular to periplasm) | Deoxyadenosine [extracellular space] <-> Deoxyadenosine [compartment p] | several | - | - | -
DCYTtex: Deoxycytidine transport via diffusion (extracellular to periplasm) | Deoxycytidine [extracellular space] <-> Deoxycytidine [compartment p] | several | - | - | -